Vitamin B6 metabolism in Actinomyces cardiffensis F0333
Subsystem of AGORA 1.03 Actinomyces cardiffensis F0333, a genome-scale metabolic model of Actinomyces cardiffensis F0333. It holds 8 reactions and 6 genes.

1. Erythrose 4-phosphate dehydrogenase, EC 1.2.1.72
   D-Erythrose 4-phosphate + Water + Nicotinamide adenine dinucleotide <-> 4-Phospho-D-erythronate + 2 proton + Nicotinamide adenine dinucleotide - reduced  (cytosol)
   Genes: 888050.3.peg.1376

2. Erythronate 4-phosphate (4per) dehydrogenase, EC 1.1.1.290
   4-Phospho-D-erythronate + Nicotinamide adenine dinucleotide <-> proton + Nicotinamide adenine dinucleotide - reduced + 2-Oxo-3-hydroxy-4-phosphobutanoate  (cytosol)
   Genes: 888050.3.peg.137

3. O-Phospho-4-hydroxy-L-threonine:2-oxoglutarate aminotransferase, EC 2.6.1.52
   L-glutamate(1-) + 2-Oxo-3-hydroxy-4-phosphobutanoate <-> 2-Oxoglutarate + O-Phospho-4-hydroxy-L-threonine  (cytosol)
   Genes: 888050.3.peg.558

4. 4-Hydroxy-L-threonine synthase, EC 4.2.3, 4.2.3.1
   Water + O-Phospho-4-hydroxy-L-threonine -> 4-Hydroxy-L-threonine + hydrogenphosphate  (cytosol)
   Genes: g.32379.CDS.1311

5. Pyridoxine biosynthesis glutamine amidotransferase
   Glyceraldehyde 3-phosphate + L-glutamine + D-ribulose 5-phosphate(2-) -> L-glutamate(1-) + 3 Water + proton + hydrogenphosphate + Pyridoxal 5-phosphate  (cytosol)
   Genes: 888050.3.peg.1434

6. Pyridoxamine Kinase, EC 2.7.1.35
   ATP + Pyridoxamine -> ADP + proton + Pyridoxamine 5-phosphate  (cytosol)
   Genes: g.32379.CDS.1068

7. Pyridoxal Kinase, EC 2.7.1.35
   ATP + Pyridoxal -> ADP + proton + Pyridoxal 5-phosphate  (cytosol)
   Genes: g.32379.CDS.1068

8. Pyridoxine Kinase, EC 2.7.1.35
   ATP + Pyridoxine -> ADP + proton + Pyridoxine 5-phosphate  (cytosol)
   Genes: g.32379.CDS.1068

Genes: g.32379.CDS.1311, 888050.3.peg.1376, 888050.3.peg.558, 888050.3.peg.137, 888050.3.peg.1434, g.32379.CDS.1068